Pathway: Butanoate metabolism - Helicobacter pylori Shi169
KEGG pathway hhq00650
Organism: Helicobacter pylori Shi169 (Prokaryotes > Bacteria > Campylobacterota > Helicobacter)
Genes are placed on KEGG's reference pathway by orthology. The organism may not use every step.
Only part of this genome's gene assignments is listed here.
Class: Metabolism > Carbohydrate metabolism

[Reactions]
* Acetyl-CoA <=> Acetoacetyl-CoA. 2 Acetyl-CoA <=> CoA + Acetoacetyl-CoA (R00238, EC 2.3.1.9). Catalysed by acetyl-CoA C-acetyltransferase: HPSH169_03550.
* Acetoacetate <=> Acetoacetyl-CoA. Succinyl-CoA + Acetoacetate <=> Succinate + Acetoacetyl-CoA (R00410, EC 2.8.3.5). Catalysed by 3-oxoacid CoA-transferase subunit A: HPSH169_03555; 3-oxoacid CoA-transferase subunit B: HPSH169_03560.
* Succinate <=> Fumarate. Quinone + Succinate <=> Hydroquinone + Fumarate (R02164, EC 1.3.5.1). Catalysed by succinate dehydrogenase flavoprotein subunit: HPSH169_00945; succinate dehydrogenase iron-sulfur subunit: frdB (HPSH169_00940).
* Pyruvate => Acetyl-CoA. 2 Reduced ferredoxin + Acetyl-CoA + CO2 + 2 H+ <=> 2 Oxidized ferredoxin + Pyruvate + CoA (R01196, EC 1.2.7.1, 1.2.7.11). Catalysed by pyruvate ferredoxin oxidoreductase alpha subunit: porA (HPSH169_05480); pyruvate ferredoxin oxidoreductase beta subunit: HPSH169_05485; pyruvate ferredoxin oxidoreductase delta subunit: porD (HPSH169_05475); pyruvate ferredoxin oxidoreductase gamma subunit: HPSH169_05470; 2-oxoglutarate/2-oxoacid ferredoxin oxidoreductase subunit alpha: oorA (HPSH169_03040); 2-oxoglutarate/2-oxoacid ferredoxin oxidoreductase subunit beta: oorB (HPSH169_03045).
